A KEGG organism pathway
Organism: Rhizobium etli bv. mimosae IE4771 (Prokaryotes > Bacteria > Alphaproteobacteria > Rhizobium)
Genes are placed on KEGG's reference pathway by orthology. The organism may not use every step.

Reaction sequence 1:
(1) Pyruvate + Thiamin diphosphate => 2-(alpha-Hydroxyethyl)thiamine diphosphate. Pyruvate + Thiamin diphosphate <=> 2-(alpha-Hydroxyethyl)thiamine diphosphate + CO2 (R00014, EC 1.2.4.1). Catalysed by pyruvate dehydrogenase E1 component subunit alpha: pdhA (IE4771_CH02065); pyruvate dehydrogenase E1 component subunit beta: pdhB (IE4771_CH02066).
(2) 2-(alpha-Hydroxyethyl)thiamine diphosphate + Enzyme N6-(lipoyl)lysine <=> [Dihydrolipoyllysine-residue acetyltransferase] S-acetyldihydrolipoyllysine + Thiamin diphosphate (R03270, EC 1.2.4.1). Catalysed by pyruvate dehydrogenase E1 component subunit alpha: pdhA; pyruvate dehydrogenase E1 component subunit beta: pdhB.
(3) [Dihydrolipoyllysine-residue acetyltransferase] S-acetyldihydrolipoyllysine => Acetyl-CoA + Enzyme N6-(dihydrolipoyl)lysine. Acetyl-CoA + Enzyme N6-(dihydrolipoyl)lysine <=> CoA + [Dihydrolipoyllysine-residue acetyltransferase] S-acetyldihydrolipoyllysine (R02569, EC 2.3.1.12). Catalysed by pyruvate dehydrogenase E2 component (dihydrolipoyllysine-residue acetyltransferase): pdhC (IE4771_CH02067).
  Alternative to steps 1-3: Pyruvate => Acetyl-CoA. Pyruvate + CoA + NAD+ <=> Acetyl-CoA + CO2 + NADH + H+ (R00209, EC 1.2.1.104). Catalysed by pyruvate dehydrogenase E1 component subunit alpha: pdhA; pyruvate dehydrogenase E1 component subunit beta: pdhB; dihydrolipoyl dehydrogenase: IE4771_CH04207, lpdA (IE4771_CH02070), lpdV (IE4771_PE00073); pyruvate dehydrogenase E2 component (dihydrolipoyllysine-residue acetyltransferase): pdhC.
(4) Enzyme N6-(dihydrolipoyl)lysine <=> Enzyme N6-(lipoyl)lysine. Enzyme N6-(dihydrolipoyl)lysine + NAD+ <=> Enzyme N6-(lipoyl)lysine + NADH + H+ (R07618, EC 1.8.1.4). Catalysed by dihydrolipoyl dehydrogenase: IE4771_CH04207, lpdA, lpdV.

Reaction sequence 2:
(1) Octanoyl-[acp] => [Lipoyl-carrier protein E2]-N6-octanoyl-L-lysine. Octanoyl-[acp] + Lipoyl-carrier protein E2 <=> [Lipoyl-carrier protein E2]-N6-octanoyl-L-lysine + Acyl-carrier protein (R12427, EC 2.3.1.181). Catalysed by lipoyl(octanoyl) transferase: lipB (IE4771_CH02363).
(2) [Lipoyl-carrier protein E2]-N6-octanoyl-L-lysine => Enzyme N6-(dihydrolipoyl)lysine. [Lipoyl-carrier protein E2]-N6-octanoyl-L-lysine + [Fe-S] cluster scaffold protein carrying a [4Fe-4S]2+ cluster + 2 S-Adenosyl-L-methionine + 2 Reduced [2Fe-2S] ferredoxin + 8 H+ <=> Enzyme N6-(dihydrolipoyl)lysine + [Fe-S] cluster scaffold protein + 2 Hydrogen sulfide + 4 Fe2+ + 2 L-Methionine + 2 5'-Deoxyadenosine + 2 Oxidized [2Fe-2S] ferredoxin (R12423, EC 2.8.1.8). Catalysed by lipoyl synthase: lipA (IE4771_CH02073).
(3) From the substrate of step 1: Octanoyl-[acp] => [Glycine cleavage system H]-N6-octanoyl-L-lysine. Octanoyl-[acp] + Glycine cleavage system H <=> [Glycine cleavage system H]-N6-octanoyl-L-lysine + Acyl-carrier protein (R12428, EC 2.3.1.181). Catalysed by lipoyl(octanoyl) transferase: lipB.
(4) [Glycine cleavage system H]-N6-octanoyl-L-lysine => Dihydrolipoylprotein. [Glycine cleavage system H]-N6-octanoyl-L-lysine + [Fe-S] cluster scaffold protein carrying a [4Fe-4S]2+ cluster + 2 S-Adenosyl-L-methionine + 2 Reduced [2Fe-2S] ferredoxin + 8 H+ <=> Dihydrolipoylprotein + [Fe-S] cluster scaffold protein + 2 Hydrogen sulfide + 4 Fe2+ + 2 L-Methionine + 2 5'-Deoxyadenosine + 2 Oxidized [2Fe-2S] ferredoxin (R12424, EC 2.8.1.8). Catalysed by lipoyl synthase: lipA.

Reaction sequence 3:
(1) Glycine + Lipoylprotein <=> [Protein]-S8-aminomethyldihydrolipoyllysine + CO2 (R03425, EC 1.4.4.2). Catalysed by glycine cleavage system P protein (glycine dehydrogenase): gcvP (IE4771_CH02384).
(2) [Protein]-S8-aminomethyldihydrolipoyllysine + Tetrahydrofolate <=> Dihydrolipoylprotein + 5,10-Methylenetetrahydrofolate + Ammonia (R04125, EC 2.1.2.10). Catalysed by glycine cleavage system T protein (aminomethyltransferase): gcvT (IE4771_CH02382).
(3) Dihydrolipoylprotein <=> Lipoylprotein. Dihydrolipoylprotein + NAD+ <=> Lipoylprotein + NADH + H+ (R03815, EC 1.8.1.4). Catalysed by dihydrolipoyl dehydrogenase: IE4771_CH04207, lpdA, lpdV.
(4) From the substrate of step 2: Glycine + Tetrahydrofolate => Ammonia + 5,10-Methylenetetrahydrofolate. Glycine + Tetrahydrofolate + NAD+ <=> 5,10-Methylenetetrahydrofolate + Ammonia + CO2 + NADH + H+ (R01221, EC 1.4.1.27). Catalysed by glycine cleavage system P protein (glycine dehydrogenase): gcvP; dihydrolipoyl dehydrogenase: IE4771_CH04207, lpdA, lpdV; glycine cleavage system T protein (aminomethyltransferase): gcvT; glycine cleavage system H protein: gcvH (IE4771_CH02383).

Further reactions:
  Links Enzyme N6-(dihydrolipoyl)lysine + 2-Methylpropanoyl-CoA and [Dihydrolipoyllysine-residue (2-methylpropanoyl)transferase] S-(2-methylpropanoyl)dihydrolipoyllysine. 2-Methylpropanoyl-CoA + Enzyme N6-(dihydrolipoyl)lysine <=> CoA + [Dihydrolipoyllysine-residue (2-methylpropanoyl)transferase] S-(2-methylpropanoyl)dihydrolipoyllysine (R02662, EC 2.3.1.168). Catalysed by 2-oxoisovalerate dehydrogenase E2 component (dihydrolipoyl transacylase): bkdB (IE4771_PE00072).
  Links Enzyme N6-(dihydrolipoyl)lysine + (S)-2-Methylbutanoyl-CoA and [Dihydrolipoyllysine-residue (2-methylpropanoyl)transferase] S-(2-methylbutanoyl)dihydrolipoyllysine. (S)-2-Methylbutanoyl-CoA + Enzyme N6-(dihydrolipoyl)lysine <=> CoA + [Dihydrolipoyllysine-residue (2-methylpropanoyl)transferase] S-(2-methylbutanoyl)dihydrolipoyllysine (R03174, EC 2.3.1.168). Catalysed by 2-oxoisovalerate dehydrogenase E2 component (dihydrolipoyl transacylase): bkdB.
  Links Enzyme N6-(dihydrolipoyl)lysine + 3-Methylbutanoyl-CoA and [Dihydrolipoyllysine-residue (2-methylpropanoyl)transferase] S-(3-methylbutanoyl)dihydrolipoyllysine. 3-Methylbutanoyl-CoA + Enzyme N6-(dihydrolipoyl)lysine <=> CoA + [Dihydrolipoyllysine-residue (2-methylpropanoyl)transferase] S-(3-methylbutanoyl)dihydrolipoyllysine (R04097, EC 2.3.1.168). Catalysed by 2-oxoisovalerate dehydrogenase E2 component (dihydrolipoyl transacylase): bkdB.
  2-Oxoglutarate + Thiamin diphosphate => 3-Carboxy-1-hydroxypropyl-ThPP. 2-Oxoglutarate + Thiamin diphosphate <=> 3-Carboxy-1-hydroxypropyl-ThPP + CO2 (R00621, EC 1.2.4.2). Catalysed by 2-oxoglutarate dehydrogenase E1 component: sucA (IE4771_CH04214).
  3-Carboxy-1-hydroxypropyl-ThPP + Enzyme N6-(lipoyl)lysine <=> [Dihydrolipoyllysine-residue succinyltransferase] S-succinyldihydrolipoyllysine + Thiamin diphosphate (R03316, EC 1.2.4.2). Catalysed by 2-oxoglutarate dehydrogenase E1 component: sucA.
  Links Thiamin diphosphate + 3-Methyl-2-oxobutanoic acid and 2-Methyl-1-hydroxypropyl-ThPP. 3-Methyl-2-oxobutanoic acid + Thiamin diphosphate <=> 2-Methyl-1-hydroxypropyl-ThPP + CO2 (R07599, EC 1.2.4.4). Catalysed by 2-oxoisovalerate dehydrogenase E1 component subunit alpha: bkdA1 (IE4771_PE00070); 2-oxoisovalerate dehydrogenase E1 component subunit beta: bkdA2 (IE4771_PE00071).
  Links 2-Methyl-1-hydroxypropyl-ThPP + Enzyme N6-(lipoyl)lysine and Thiamin diphosphate + [Dihydrolipoyllysine-residue (2-methylpropanoyl)transferase] S-(2-methylpropanoyl)dihydrolipoyllysine. 2-Methyl-1-hydroxypropyl-ThPP + Enzyme N6-(lipoyl)lysine <=> [Dihydrolipoyllysine-residue (2-methylpropanoyl)transferase] S-(2-methylpropanoyl)dihydrolipoyllysine + Thiamin diphosphate (R07600, EC 1.2.4.4). Catalysed by 2-oxoisovalerate dehydrogenase E1 component subunit alpha: bkdA1; 2-oxoisovalerate dehydrogenase E1 component subunit beta: bkdA2.
  Links Thiamin diphosphate + 4-Methyl-2-oxopentanoate and 3-Methyl-1-hydroxybutyl-ThPP. 4-Methyl-2-oxopentanoate + Thiamin diphosphate <=> 3-Methyl-1-hydroxybutyl-ThPP + CO2 (R07601, EC 1.2.4.4). Catalysed by 2-oxoisovalerate dehydrogenase E1 component subunit alpha: bkdA1; 2-oxoisovalerate dehydrogenase E1 component subunit beta: bkdA2.
  Links 3-Methyl-1-hydroxybutyl-ThPP + Enzyme N6-(lipoyl)lysine and Thiamin diphosphate + [Dihydrolipoyllysine-residue (2-methylpropanoyl)transferase] S-(3-methylbutanoyl)dihydrolipoyllysine. 3-Methyl-1-hydroxybutyl-ThPP + Enzyme N6-(lipoyl)lysine <=> [Dihydrolipoyllysine-residue (2-methylpropanoyl)transferase] S-(3-methylbutanoyl)dihydrolipoyllysine + Thiamin diphosphate (R07602, EC 1.2.4.4). Catalysed by 2-oxoisovalerate dehydrogenase E1 component subunit alpha: bkdA1; 2-oxoisovalerate dehydrogenase E1 component subunit beta: bkdA2.
  Links Thiamin diphosphate + (S)-3-Methyl-2-oxopentanoic acid and 2-Methyl-1-hydroxybutyl-ThPP. (S)-3-Methyl-2-oxopentanoic acid + Thiamin diphosphate <=> 2-Methyl-1-hydroxybutyl-ThPP + CO2 (R07603, EC 1.2.4.4). Catalysed by 2-oxoisovalerate dehydrogenase E1 component subunit alpha: bkdA1; 2-oxoisovalerate dehydrogenase E1 component subunit beta: bkdA2.
  Links 2-Methyl-1-hydroxybutyl-ThPP + Enzyme N6-(lipoyl)lysine and Thiamin diphosphate + [Dihydrolipoyllysine-residue (2-methylpropanoyl)transferase] S-(2-methylbutanoyl)dihydrolipoyllysine. 2-Methyl-1-hydroxybutyl-ThPP + Enzyme N6-(lipoyl)lysine <=> [Dihydrolipoyllysine-residue (2-methylpropanoyl)transferase] S-(2-methylbutanoyl)dihydrolipoyllysine + Thiamin diphosphate (R07604, EC 1.2.4.4). Catalysed by 2-oxoisovalerate dehydrogenase E1 component subunit alpha: bkdA1; 2-oxoisovalerate dehydrogenase E1 component subunit beta: bkdA2.
  [Dihydrolipoyllysine-residue succinyltransferase] S-glutaryldihydrolipoyllysine => Enzyme N6-(dihydrolipoyl)lysine + Glutaryl-CoA. Glutaryl-CoA + Enzyme N6-(dihydrolipoyl)lysine <=> CoA + [Dihydrolipoyllysine-residue succinyltransferase] S-glutaryldihydrolipoyllysine (R02571, EC 2.3.1.61). Catalysed by 2-oxoglutarate dehydrogenase E2 component (dihydrolipoamide succinyltransferase): sucB (IE4771_CH04212).
  [Dihydrolipoyllysine-residue succinyltransferase] S-succinyldihydrolipoyllysine => Succinyl-CoA + Enzyme N6-(dihydrolipoyl)lysine. Succinyl-CoA + Enzyme N6-(dihydrolipoyl)lysine <=> CoA + [Dihydrolipoyllysine-residue succinyltransferase] S-succinyldihydrolipoyllysine (R02570, EC 2.3.1.61). Catalysed by 2-oxoglutarate dehydrogenase E2 component (dihydrolipoamide succinyltransferase): sucB.

This pathway is Lipoic acid metabolism - Rhizobium etli bv. mimosae IE4771.
KEGG pathway rei00785
Class: Metabolism > Metabolism of cofactors and vitamins

Modules complete in this genome:
  Glycine cleavage system (M00621)
  Pyruvate oxidation, pyruvate => acetyl-CoA (M00307)
  Lipoic acid biosynthesis, plants and bacteria, octanoyl-ACP => dihydrolipoyl-E2/H (M00881)
